Pathway: Sphingolipid metabolism - Escherichia coli SMS-3-5 (environmental)
KEGG pathway ecm00600
Organism: Escherichia coli SMS-3-5 (environmental) (Prokaryotes > Bacteria > Enterobacteria > Escherichia)
The steps and any description are KEGG's general ones. This genome's genes are matched to them by orthology.
Class: Metabolism > Lipid metabolism

## Reactions
- Digalactosylceramide => Galactosylceramide. Digalactosylceramide + H2O <=> Galactosylceramide + D-Galactose (R04019, EC 3.2.1.22). Catalysed by alpha-galactosidase: melA (EcSMS35_4585); alpha-galactosidase: rafA (EcSMS35_3114).
- Lactosylceramide => Glucosylceramide. Lactosylceramide + H2O <=> Glucosylceramide + D-Galactose (R03355, EC 3.2.1.23). Catalysed by beta-galactosidase: lacZ (EcSMS35_0375).
- alpha-D-Galactosyl-(1->4)-beta-D-galactosyl-(1->4)-beta-D-glucosyl-(1<->1)-ceramide => Lactosylceramide. alpha-D-Galactosyl-(1->4)-beta-D-galactosyl-(1->4)-beta-D-glucosyl-(1<->1)-ceramide + H2O <=> D-Galactose + Lactosylceramide (R03618, EC 3.2.1.22). Catalysed by alpha-galactosidase: melA; alpha-galactosidase: rafA.
